# Biosynthesis of cofactors - Rickettsia conorii
KEGG pathway rco01240
Organism: Rickettsia conorii (Prokaryotes > Bacteria > Alphaproteobacteria > Rickettsia)
The steps and any description are KEGG's general ones. This genome's genes are matched to them by orthology.
Class: Pathway map

Pyrimidine ribonucleotide biosynthesis, UMP => UDP/UTP,CDP/CTP (module M00052, complete in this genome):
(1) UMP <=> UDP. ATP + UMP <=> ADP + UDP (R00158, EC 2.7.4.22). Catalysed by uridylate kinase: pyrH (RC0198).
(2) UDP <=> UTP. ATP + UDP <=> ADP + UTP (R00156, EC 2.7.4.6). Catalysed by nucleoside-diphosphate kinase: ndk (RC0083).
(3) UTP => CTP. ATP + UTP + Ammonia <=> ADP + Orthophosphate + CTP (R00571, EC 6.3.4.2). Catalysed by CTP synthase: pyrG (RC0523). Alternatively: ATP + UTP + L-Glutamine + H2O <=> ADP + Orthophosphate + CTP + L-Glutamate (R00573, EC 6.3.4.2). Catalysed by CTP synthase: pyrG.
(4) CTP <=> CDP. ATP + CDP <=> ADP + CTP (R00570, EC 2.7.4.6). Catalysed by nucleoside-diphosphate kinase: ndk.

Lipoic acid biosynthesis, plants and bacteria, octanoyl-ACP => dihydrolipoyl-E2/H (module M00881, complete in this genome):
(1) Octanoyl-[acp] => [Lipoyl-carrier protein E2]-N6-octanoyl-L-lysine. Octanoyl-[acp] + Lipoyl-carrier protein E2 <=> [Lipoyl-carrier protein E2]-N6-octanoyl-L-lysine + Acyl-carrier protein (R12427, EC 2.3.1.181). Catalysed by lipoyl(octanoyl) transferase: lipB (RC1357).
(2) [Lipoyl-carrier protein E2]-N6-octanoyl-L-lysine => Enzyme N6-(dihydrolipoyl)lysine. [Lipoyl-carrier protein E2]-N6-octanoyl-L-lysine + [Fe-S] cluster scaffold protein carrying a [4Fe-4S]2+ cluster + 2 S-Adenosyl-L-methionine + 2 Reduced [2Fe-2S] ferredoxin + 8 H+ <=> Enzyme N6-(dihydrolipoyl)lysine + [Fe-S] cluster scaffold protein + 2 Hydrogen sulfide + 4 Fe2+ + 2 L-Methionine + 2 5'-Deoxyadenosine + 2 Oxidized [2Fe-2S] ferredoxin (R12423, EC 2.8.1.8). Catalysed by lipoyl synthase: lipA (RC1145).
(3) From the substrate of step 1: Octanoyl-[acp] => [Glycine cleavage system H]-N6-octanoyl-L-lysine. Octanoyl-[acp] + Glycine cleavage system H <=> [Glycine cleavage system H]-N6-octanoyl-L-lysine + Acyl-carrier protein (R12428, EC 2.3.1.181). Catalysed by lipoyl(octanoyl) transferase: lipB.
(4) [Glycine cleavage system H]-N6-octanoyl-L-lysine => Dihydrolipoylprotein. [Glycine cleavage system H]-N6-octanoyl-L-lysine + [Fe-S] cluster scaffold protein carrying a [4Fe-4S]2+ cluster + 2 S-Adenosyl-L-methionine + 2 Reduced [2Fe-2S] ferredoxin + 8 H+ <=> Dihydrolipoylprotein + [Fe-S] cluster scaffold protein + 2 Hydrogen sulfide + 4 Fe2+ + 2 L-Methionine + 2 5'-Deoxyadenosine + 2 Oxidized [2Fe-2S] ferredoxin (R12424, EC 2.8.1.8). Catalysed by lipoyl synthase: lipA.

Pimeloyl-ACP biosynthesis, BioC-BioH pathway, malonyl-ACP => pimeloyl-ACP (module M00572, partly present):
(1) Malonyl-[acyl-carrier protein] => Malonyl-[acp] methyl ester. Reaction R09543. No gene is listed for this step.
(2) Malonyl-[acp] methyl ester => 3-Ketoglutaryl-[acp] methyl ester. Malonyl-[acp] methyl ester + Malonyl-[acyl-carrier protein] <=> 3-Ketoglutaryl-[acp] methyl ester + CO2 + Acyl-carrier protein (R10115, EC 2.3.1.179). Catalysed by 3-oxoacyl-[acyl-carrier-protein] synthase II: fabF (RC1186).
(3) 3-Ketoglutaryl-[acp] methyl ester => 3-Hydroxyglutaryl-[acp] methyl ester. 3-Ketoglutaryl-[acp] methyl ester + NADPH + H+ <=> 3-Hydroxyglutaryl-[acp] methyl ester + NADP+ (R10116, EC 1.1.1.100). Catalysed by 3-oxoacyl-[acyl-carrier protein] reductase: fabG (RC1183).
(4) 3-Hydroxyglutaryl-[acp] methyl ester => Enoylglutaryl-[acp] methyl ester. 3-Hydroxyglutaryl-[acp] methyl ester <=> Enoylglutaryl-[acp] methyl ester + H2O (R10117, EC 4.2.1.59). Catalysed by 3-hydroxyacyl-[acyl-carrier-protein] dehydratase: fabZ (RC0009).
(5) Enoylglutaryl-[acp] methyl ester => Glutaryl-[acp] methyl ester. Enoylglutaryl-[acp] methyl ester + NADPH + H+ <=> Glutaryl-[acp] methyl ester + NADP+ (R10118, EC 1.3.1.10). Catalysed by enoyl-[acyl-carrier protein] reductase I: fabI (RC0494).
(6) Glutaryl-[acp] methyl ester => 3-Ketopimeloyl-[acp] methyl ester. Glutaryl-[acp] methyl ester + Malonyl-[acyl-carrier protein] <=> 3-Ketopimeloyl-[acp] methyl ester + CO2 + Acyl-carrier protein (R10119, EC 2.3.1.179). Catalysed by 3-oxoacyl-[acyl-carrier-protein] synthase II: fabF.
(7) 3-Ketopimeloyl-[acp] methyl ester => 3-Hydroxypimeloyl-[acp] methyl ester. 3-Ketopimeloyl-[acp] methyl ester + NADPH + H+ <=> 3-Hydroxypimeloyl-[acp] methyl ester + NADP+ (R10120, EC 1.1.1.100). Catalysed by 3-oxoacyl-[acyl-carrier protein] reductase: fabG.
(8) 3-Hydroxypimeloyl-[acp] methyl ester => Enoylpimeloyl-[acp] methyl ester. 3-Hydroxypimeloyl-[acp] methyl ester <=> Enoylpimeloyl-[acp] methyl ester + H2O (R10121, EC 4.2.1.59). Catalysed by 3-hydroxyacyl-[acyl-carrier-protein] dehydratase: fabZ.
(9) Enoylpimeloyl-[acp] methyl ester => Pimeloyl-[acyl-carrier protein] methyl ester. Enoylpimeloyl-[acp] methyl ester + NADPH + H+ <=> Pimeloyl-[acyl-carrier protein] methyl ester + NADP+ (R10122, EC 1.3.1.10). Catalysed by enoyl-[acyl-carrier protein] reductase I: fabI.
(10) Pimeloyl-[acyl-carrier protein] methyl ester => Pimeloyl-[acyl-carrier protein]. Reaction R09725. No gene is listed for this step.

Ubiquinone biosynthesis, prokaryotes, chorismate (+ polyprenyl-PP) => ubiquinol (module M00117, partly present):
(1) Chorismate <=> 4-Hydroxybenzoate. Reaction R01302. No gene is listed for this step.
(2) 4-Hydroxybenzoate + all-trans-Polyprenyl diphosphate => 4-Hydroxy-3-polyprenylbenzoate. all-trans-Polyprenyl diphosphate + 4-Hydroxybenzoate <=> 4-Hydroxy-3-polyprenylbenzoate + Diphosphate (R05000, EC 2.5.1.39). Catalysed by 4-hydroxybenzoate polyprenyltransferase: ubiA (RC1049).
(3) 4-Hydroxy-3-polyprenylbenzoate => 2-Polyprenylphenol. 2-Polyprenylphenol + CO2 <=> 4-Hydroxy-3-polyprenylbenzoate (R04985, EC 4.1.1.98). Catalysed by 4-hydroxy-3-polyprenylbenzoate decarboxylase: RC1271; flavin prenyltransferase: ubiX (RC0801).
(4) 2-Polyprenylphenol => 2-Polyprenyl-6-hydroxyphenol. Reaction R08768. No gene is listed for this step.
(5) 2-Polyprenyl-6-hydroxyphenol => 2-Polyprenyl-6-methoxyphenol. 2-Polyprenyl-6-hydroxyphenol + S-Adenosyl-L-methionine <=> 2-Polyprenyl-6-methoxyphenol + S-Adenosyl-L-homocysteine (R08769, EC 2.1.1.222). Catalysed by 2-polyprenyl-6-hydroxyphenyl methylase / 3-demethylubiquinone-9 3-methyltransferase: ubiG (RC0965).
(6) 2-Polyprenyl-6-methoxyphenol => 2-Methoxy-6-all-trans-polyprenyl-1,4-benzoquinol. 2-Polyprenyl-6-methoxyphenol + Oxygen <=> 2-Methoxy-6-all-trans-polyprenyl-1,4-benzoquinol + H2O (R12658, EC 1.14.13.-). Catalysed by 2-octaprenyl-6-methoxyphenol hydroxylase: ubiH (RC0848).
(7) 2-Methoxy-6-all-trans-polyprenyl-1,4-benzoquinol => 5-Methoxy-2-methyl-3-(all-trans-polyprenyl)benzene-1,4-diol. S-Adenosyl-L-methionine + 2-Methoxy-6-all-trans-polyprenyl-1,4-benzoquinol <=> S-Adenosyl-L-homocysteine + 5-Methoxy-2-methyl-3-(all-trans-polyprenyl)benzene-1,4-diol (R09737, EC 2.1.1.201). Catalysed by demethylmenaquinone methyltransferase / 2-methoxy-6-polyprenyl-1,4-benzoquinol methylase: ubiE (RC1037).
(8) 5-Methoxy-2-methyl-3-(all-trans-polyprenyl)benzene-1,4-diol => 3-Demethylubiquinol. 5-Methoxy-2-methyl-3-(all-trans-polyprenyl)benzene-1,4-diol + Reduced acceptor + Oxygen <=> 3-Demethylubiquinol + Acceptor + H2O (R12067, EC 1.14.99.60). Catalysed by 3-demethoxyubiquinol 3-hydroxylase: coq7 (RC0239).
(9) 3-Demethylubiquinol => Ubiquinol. S-Adenosyl-L-methionine + 3-Demethylubiquinol <=> S-Adenosyl-L-homocysteine + Ubiquinol (R12657, EC 2.1.1.64). Catalysed by 2-polyprenyl-6-hydroxyphenyl methylase / 3-demethylubiquinone-9 3-methyltransferase: ubiG.

Heme biosynthesis, plants and bacteria, glutamate => heme (module M00121, partly present):
(1) L-Glutamate => L-Glutamyl-tRNA(Glu). tRNA(Glu) + L-Glutamate + ATP <=> L-Glutamyl-tRNA(Glu) + Diphosphate + AMP (R05578, EC 6.1.1.17). Catalysed by glutamyl-tRNA synthetase: gltX1 (RC0448), gltX2 (RC0966).
(2) L-Glutamyl-tRNA(Glu) => (S)-4-Amino-5-oxopentanoate. Reaction R04109. No gene is listed for this step.
(3) (S)-4-Amino-5-oxopentanoate => 5-Aminolevulinate. Reaction R02272. No gene is listed for this step.
(4) 5-Aminolevulinate => Porphobilinogen. 2 5-Aminolevulinate <=> Porphobilinogen + 2 H2O (R00036, EC 4.2.1.24). Catalysed by porphobilinogen synthase: hemB (RC0798).
(5) Porphobilinogen => Hydroxymethylbilane. 4 Porphobilinogen + H2O <=> Hydroxymethylbilane + 4 Ammonia (R00084, EC 2.5.1.61). Catalysed by hydroxymethylbilane synthase: hemC (RC0706).
(6) Hydroxymethylbilane => Uroporphyrinogen III. Reaction R03165. No gene is listed for this step.
(7) Uroporphyrinogen III => Coproporphyrinogen III. Uroporphyrinogen III <=> Coproporphyrinogen III + 4 CO2 (R03197, EC 4.1.1.37). Catalysed by uroporphyrinogen decarboxylase: hemE (RC1374).
(8) Coproporphyrinogen III => Protoporphyrinogen IX. Coproporphyrinogen III + Oxygen <=> Protoporphyrinogen IX + 2 CO2 + 2 H2O (R03220, EC 1.3.3.3). Catalysed by coproporphyrinogen III oxidase: hemF (RC1369).
(9) Protoporphyrinogen IX => Protoporphyrin. Protoporphyrinogen IX + 3 Acceptor <=> Protoporphyrin + 3 Reduced acceptor (R12605, EC 1.3.99.-). Catalysed by protoporphyrinogen IX oxidase: RC1372.
(10) Protoporphyrin => Heme. Protoporphyrin + Fe2+ <=> Heme + 2 H+ (R00310, EC 4.98.1.1). Catalysed by protoporphyrin/coproporphyrin ferrochelatase: hemH (RC1373).

Tetrahydrofolate biosynthesis, mediated by PTPS, GTP => THF (module M00841, partly present):
(1) GTP => Formamidopyrimidine nucleoside triphosphate. GTP + H2O <=> Formamidopyrimidine nucleoside triphosphate (R00428, EC 3.5.4.16). Catalysed by GTP cyclohydrolase IA: folE (RC0527).
(2) Formamidopyrimidine nucleoside triphosphate => 2,5-Diaminopyrimidine nucleoside triphosphate. Formamidopyrimidine nucleoside triphosphate + H2O <=> 2,5-Diaminopyrimidine nucleoside triphosphate + Formate (R05046, EC 3.5.4.16). Catalysed by GTP cyclohydrolase IA: folE.
(3) 2,5-Diaminopyrimidine nucleoside triphosphate <=> 2,5-Diamino-6-(5'-triphosphoryl-3',4'-trihydroxy-2'-oxopentyl)-amino-4-oxopyrimidine (R05048, EC 3.5.4.16). Catalysed by GTP cyclohydrolase IA: folE.
(4) 2,5-Diamino-6-(5'-triphosphoryl-3',4'-trihydroxy-2'-oxopentyl)-amino-4-oxopyrimidine => 7,8-Dihydroneopterin 3'-triphosphate. 7,8-Dihydroneopterin 3'-triphosphate + H2O <=> 2,5-Diamino-6-(5'-triphosphoryl-3',4'-trihydroxy-2'-oxopentyl)-amino-4-oxopyrimidine (R04639, EC 3.5.4.16). Catalysed by GTP cyclohydrolase IA: folE.
(5) 7,8-Dihydroneopterin 3'-triphosphate => 6-(Hydroxymethyl)-7,8-dihydropterin. Reaction R11719. No gene is listed for this step.
(6) 6-(Hydroxymethyl)-7,8-dihydropterin => 6-Hydroxymethyl-7,8-dihydropterin diphosphate. ATP + 6-(Hydroxymethyl)-7,8-dihydropterin <=> AMP + 6-Hydroxymethyl-7,8-dihydropterin diphosphate (R03503, EC 2.7.6.3). Catalysed by 2-amino-4-hydroxy-6-hydroxymethyldihydropteridine diphosphokinase / dihydropteroate synthase: RC0037.
(7) 6-Hydroxymethyl-7,8-dihydropterin diphosphate => Dihydropteroate. 6-Hydroxymethyl-7,8-dihydropterin diphosphate + 4-Aminobenzoate <=> Diphosphate + Dihydropteroate (R03067, EC 2.5.1.15). Catalysed by 2-amino-4-hydroxy-6-hydroxymethyldihydropteridine diphosphokinase / dihydropteroate synthase: RC0037.
Alternative to steps 6-7: 6-(Hydroxymethyl)-7,8-dihydropterin => Dihydropteroate. 6-(Hydroxymethyl)-7,8-dihydropterin + 4-Aminobenzoate <=> Dihydropteroate + H2O (R03066, EC 2.5.1.15). Catalysed by 2-amino-4-hydroxy-6-hydroxymethyldihydropteridine diphosphokinase / dihydropteroate synthase: RC0037.
(8) Dihydropteroate => Dihydrofolate. ATP + Dihydropteroate + L-Glutamate <=> ADP + Orthophosphate + Dihydrofolate (R02237, EC 6.3.2.12, 6.3.2.17). Catalysed by dihydrofolate synthase / folylpolyglutamate synthase: folC (RC0779).
(9) Dihydrofolate <=> Tetrahydrofolate. Tetrahydrofolate + NAD+ <=> Dihydrofolate + NADH + H+ (R00936, EC 1.5.1.3). Catalysed by dihydrofolate reductase: folA (RC0034). Alternatively: Tetrahydrofolate + NADP+ <=> Dihydrofolate + NADPH + H+ (R00939, EC 1.5.1.3). Catalysed by dihydrofolate reductase: folA.

C1-unit interconversion, prokaryotes (module M00140, partly present):
(1) Tetrahydrofolate => 5,10-Methylenetetrahydrofolate. 5,10-Methylenetetrahydrofolate + Glycine + H2O <=> Tetrahydrofolate + L-Serine (R00945, EC 2.1.2.1). Catalysed by glycine hydroxymethyltransferase: glyA (RC1146).
(2) 5,10-Methylenetetrahydrofolate <=> 5,10-Methenyltetrahydrofolate. 5,10-Methylenetetrahydrofolate + NADP+ <=> 5,10-Methenyltetrahydrofolate + NADPH (R01220, EC 1.5.1.5). Catalysed by methylenetetrahydrofolate dehydrogenase (NADP+) / methenyltetrahydrofolate cyclohydrolase: folD (RC0636).
(3) 5,10-Methenyltetrahydrofolate <=> 10-Formyltetrahydrofolate. 5,10-Methenyltetrahydrofolate + H2O <=> 10-Formyltetrahydrofolate + H+ (R01655, EC 3.5.4.9). Catalysed by methylenetetrahydrofolate dehydrogenase (NADP+) / methenyltetrahydrofolate cyclohydrolase: folD.
(4) 10-Formyltetrahydrofolate => Tetrahydrofolate. Reaction R00943. No gene is listed for this step.

Adenine ribonucleotide biosynthesis, IMP => ADP,ATP (module M00049, partly present):
(1) IMP => N6-(1,2-Dicarboxyethyl)-AMP. Reaction R01135. No gene is listed for this step.
(2) N6-(1,2-Dicarboxyethyl)-AMP => AMP. Reaction R01083. No gene is listed for this step.
(3) AMP => ADP. ATP + AMP <=> 2 ADP (R00127, EC 2.7.4.3). Catalysed by adenylate kinase: adk (RC0985).
(4) ADP => ATP. ATP + NDP <=> ADP + Nucleoside triphosphate (R00331, EC 2.7.4.6). Catalysed by nucleoside-diphosphate kinase: ndk.

Further reactions:
Demethylmenaquinol => Menaquinol. Demethylmenaquinol + S-Adenosyl-L-methionine <=> Menaquinol + S-Adenosyl-L-homocysteine (R09736, EC 2.1.1.163). Catalysed by demethylmenaquinone methyltransferase / 2-methoxy-6-polyprenyl-1,4-benzoquinol methylase: ubiE.
Coproporphyrin III => Fe-coproporphyrin III. Fe-coproporphyrin III + 2 H+ <=> Coproporphyrin III + Fe2+ (R11329, EC 4.99.1.9). Catalysed by protoporphyrin/coproporphyrin ferrochelatase: hemH.
Glycine => 5-Aminolevulinate. Succinyl-CoA + Glycine <=> 5-Aminolevulinate + CoA + CO2 (R00830, EC 2.3.1.37). Catalysed by 5-aminolevulinate synthase: hemA (RC1303).
UDP-glucose => UDP-glucuronate. UDP-glucose + H2O + 2 NAD+ <=> UDP-glucuronate + 2 NADH + 2 H+ (R00286, EC 1.1.1.22). Catalysed by UDPglucose 6-dehydrogenase: udg (RC1212).
L-Valine <=> 3-Methyl-2-oxobutanoic acid. L-Valine + 2-Oxoglutarate <=> 3-Methyl-2-oxobutanoic acid + L-Glutamate (R01214, EC 2.6.1.42). Catalysed by branched-chain amino acid aminotransferase: ilvE (RC0594).
Dephospho-CoA => CoA. ATP + Dephospho-CoA <=> ADP + CoA (R00130, EC 2.7.1.24). Catalysed by dephospho-CoA kinase: RC1111.
Heme => Heme O. Heme + H2O + trans,trans-Farnesyl diphosphate <=> Heme O + Diphosphate (R07411, EC 2.5.1.141). Catalysed by heme o synthase: ctaB (RC0469).
Heme O => Heme A. Heme O + H2O + 2 Acceptor <=> Heme A + 2 Reduced acceptor (R07412, EC 1.17.99.9). Catalysed by heme a synthase: coxW (RC0343).
GTP => 7,8-Dihydroneopterin 3'-triphosphate. GTP + H2O <=> 7,8-Dihydroneopterin 3'-triphosphate + Formate (R00424, EC 3.5.4.16). Catalysed by GTP cyclohydrolase IA: folE.
7,8-Dihydroneopterin 3'-triphosphate => 6-Pyruvoyltetrahydropterin. 7,8-Dihydroneopterin 3'-triphosphate <=> 6-Pyruvoyltetrahydropterin + Triphosphate (R04286, EC 4.2.3.12). Catalysed by 6-pyruvoyltetrahydropterin/6-carboxytetrahydropterin synthase: RC0225.
NAD+ => NADP+. ATP + NAD+ <=> ADP + NADP+ (R00104, EC 2.7.1.23). Catalysed by NAD+ kinase: RC0612.
Dihydrofolate <=> Folate. Dihydrofolate + NAD+ <=> Folate + NADH + H+ (R02235, EC 1.5.1.3). Catalysed by dihydrofolate reductase: folA.
Folate => Tetrahydrofolate. Tetrahydrofolate + 2 NAD+ <=> Folate + 2 NADH + 2 H+ (R00937, EC 1.5.1.3). Catalysed by dihydrofolate reductase: folA.
Tetrahydrofolate <=> THF-L-glutamate. ATP + Tetrahydrofolate + L-Glutamate <=> ADP + Orthophosphate + THF-L-glutamate (R00942, EC 6.3.2.17). Catalysed by dihydrofolate synthase / folylpolyglutamate synthase: folC.
Folate => Tetrahydrofolate. Tetrahydrofolate + 2 NADP+ <=> Folate + 2 NADPH + 2 H+ (R00940, EC 1.5.1.3). Catalysed by dihydrofolate reductase: folA.
Dihydrofolate <=> Folate. Dihydrofolate + NADP+ <=> Folate + NADPH + H+ (R02236, EC 1.5.1.3). Catalysed by dihydrofolate reductase: folA.
Enzyme N6-(dihydrolipoyl)lysine <=> Enzyme N6-(lipoyl)lysine. Enzyme N6-(dihydrolipoyl)lysine + NAD+ <=> Enzyme N6-(lipoyl)lysine + NADH + H+ (R07618, EC 1.8.1.4). Catalysed by dihydrolipoyl dehydrogenase: pdhD (RC0693), pdhD (RC1239).
L-Cysteine => [Enzyme]-S-sulfanylcysteine. [Enzyme]-cysteine + L-Cysteine <=> [Enzyme]-S-sulfanylcysteine + L-Alanine (R07460, EC 2.8.1.7). Catalysed by cysteine desulfurase: spl1 (RC0730), spl1 (RC0731).
7,8-Dihydrobiopterin => Tetrahydrobiopterin. Tetrahydrobiopterin + NADP+ <=> 7,8-Dihydrobiopterin + NADPH + H+ (R11765, EC 1.5.1.3). Catalysed by dihydrofolate reductase: folA.
THF-polyglutamate <=> THF-polyglutamate. ATP + THF-polyglutamate(n) + L-Glutamate <=> ADP + Orthophosphate + THF-polyglutamate(n+1) (R04241, EC 6.3.2.17). Catalysed by dihydrofolate synthase / folylpolyglutamate synthase: folC.

Modules complete in this genome:
Pyrimidine ribonucleotide biosynthesis, UMP => UDP/UTP,CDP/CTP (M00052)
Lipoic acid biosynthesis, plants and bacteria, octanoyl-ACP => dihydrolipoyl-E2/H (M00881)
